# Metabolic pathways - Leptosomus discolor (cuckoo roller) (part 10 of 11)
KEGG pathway ldi01100
Organism: Leptosomus discolor (cuckoo roller) (Eukaryotes > Animals > Birds > other Telluraves)
The steps and any description are KEGG's general ones. This genome's genes are matched to them by orthology.

Further reactions:
- P1,P4-Bis(5'-guanosyl) tetraphosphate <=> GTP. P1,P4-Bis(5'-guanosyl) tetraphosphate + H2O <=> GTP + GMP (R01232, EC 3.6.1.17). Catalysed by bis(5'-nucleosidyl)-tetraphosphatase: NUDT2.
- 2-Oxosuccinamate <=> Oxaloacetate. 2-Oxosuccinamate + H2O <=> Oxaloacetate + Ammonia (R00348, EC 3.5.1.3). Catalysed by omega-amidase: NIT2.
- Acyl-[acyl-carrier protein] <=> trans-2,3-Dehydroacyl-[acyl-carrier protein]. Acyl-[acyl-carrier protein] + NADP+ <=> trans-2,3-Dehydroacyl-[acyl-carrier protein] + NADPH + H+ (R01404, EC 1.3.1.-). Catalysed by fatty acid synthase, animal type: FASN; mitochondrial enoyl-[acyl-carrier protein] reductase / trans-2-enoyl-CoA reductase: MECR.
- D-Xylose <=> Xylitol. Xylitol + NADP+ <=> D-Xylose + NADPH + H+ (R01431, EC 1.1.1.21). Catalysed by aldehyde reductase: 104340006, 104348355, 104348362, 104353828, 104354725.
- Cob(I)alamin <=> Cobamide coenzyme. ATP + Cob(I)alamin <=> Triphosphate + Cobamide coenzyme (R01492, EC 2.5.1.17). Catalysed by cob(I)alamin adenosyltransferase: MMAB.
- Deoxycytidine <=> dCMP. dCMP + H2O <=> Deoxycytidine + Orthophosphate (R01664, EC 3.1.3.5, 3.1.3.89). Catalysed by 5'-nucleotidase: NT5C, NT5C1A, 104345579, NT5M, NT5C1B, NT5C2; 5'-deoxynucleotidase: HDDC2; 5'-nucleotidase: NT5E.
- Deoxycytidine <=> dCMP. ATP + Deoxycytidine <=> ADP + dCMP (R01666, EC 2.7.1.74). Catalysed by deoxycitidine/deoxyadenosine/deoxyguanosine kinase: 104351336, DCK.
- Butanoic acid <=> Butanoyl-CoA. ATP + Butanoic acid + CoA <=> AMP + Diphosphate + Butanoyl-CoA (R01176, EC 6.2.1.2). Catalysed by medium-chain acyl-CoA synthetase: 104340441, 104349167, 104349168, 104349169.
- Pyridoxal <=> 4-Pyridoxate. Pyridoxal + Oxygen + H2O <=> 4-Pyridoxate + Hydrogen peroxide (R01709, EC 1.2.3.1). Catalysed by aldehyde oxidase: AOX1.
- (R)-S-Lactoylglutathione <=> (R)-Lactate. (R)-S-Lactoylglutathione + H2O <=> Glutathione + (R)-Lactate (R01736, EC 3.1.2.6). Catalysed by hydroxyacylglutathione hydrolase: HAGH (104354279).
- D-Sorbitol <=> alpha-D-Glucose. D-Sorbitol + NADP+ <=> alpha-D-Glucose + NADPH + H+ (R01787, EC 1.1.1.21). Catalysed by aldehyde reductase: 104340006, 104348355, 104348362, 104353828, 104354725.
- Sedoheptulose <=> Sedoheptulose 7-phosphate. ATP + Sedoheptulose <=> ADP + Sedoheptulose 7-phosphate (R01844, EC 2.7.1.14). Catalysed by sedoheptulokinase: SHPK (104340215).
- D-Glucosamine <=> D-Glucosamine 6-phosphate. ATP + D-Glucosamine <=> ADP + D-Glucosamine 6-phosphate (R01961, EC 2.7.1.1). Catalysed by hexokinase: HK1, HKDC1, HK2, HK3.
- Imidazole-4-acetaldehyde <=> Imidazole-4-acetate. Imidazole-4-acetaldehyde + NAD+ + H2O <=> Imidazole-4-acetate + NADH + H+ (R04065, EC 1.2.1.3). Catalysed by aldehyde dehydrogenase (NAD+): ALDH2, ALDH3A2; aldehyde dehydrogenase family 9 member A1: ALDH9A1; aldehyde dehydrogenase family 7 member A1: ALDH7A1.
- Histamine <=> N-Methylhistamine. S-Adenosyl-L-methionine + Histamine <=> S-Adenosyl-L-homocysteine + N-Methylhistamine (R02155, EC 2.1.1.8). Catalysed by histamine N-methyltransferase: HNMT (104342639).
- N-Methylhistamine <=> Methylimidazole acetaldehyde. N-Methylhistamine + H2O + Oxygen <=> Methylimidazole acetaldehyde + Ammonia + Hydrogen peroxide (R04674, EC 1.4.3.4). Catalysed by monoamine oxidase: MAOB, 104354788.
- 5alpha-Pregnane-3,20-dione <=> Progesterone. 5alpha-Pregnane-3,20-dione + NADP+ <=> Progesterone + NADPH + H+ (R02208, EC 1.3.1.22). Catalysed by 3-oxo-5-alpha-steroid 4-dehydrogenase 1: SRD5A1; 3-oxo-5-alpha-steroid 4-dehydrogenase 2: SRD5A2; 3-oxo-5-alpha-steroid 4-dehydrogenase 3 / polyprenol reductase: SRD5A3.
- Prostaglandin H2 <=> Prostaglandin G2. Prostaglandin H2 + Acceptor + H2O <=> Prostaglandin G2 + Reduced acceptor (R00073, EC 1.14.99.1). Catalysed by prostaglandin-endoperoxide synthase 1: PTGS1 (104342906); prostaglandin-endoperoxide synthase 2: PTGS2 (104342355).
- Prostaglandin G2 <=> Arachidonate. Arachidonate + 2 Oxygen <=> Prostaglandin G2 (R01590, EC 1.14.99.1). Catalysed by prostaglandin-endoperoxide synthase 1: PTGS1; prostaglandin-endoperoxide synthase 2: PTGS2.
- Arachidonate <=> Phosphatidylcholine. Phosphatidylcholine + H2O <=> 1-Acyl-sn-glycero-3-phosphocholine + Arachidonate (R01317, EC 3.1.1.4). Catalysed by secretory phospholipase A2: PLA2G12A, PLA2G1B, 104343277, 104347226, PLA2G10, PLA2G12B; cytosolic phospholipase A2: 104342813, PLA2G4B, 104346976, 104347353, 104347356, PLA2G4F, PLA2G4A; calcium-independent phospholipase A2: PLA2G6.
- 12(S)-HPETE <=> Hepoxilin A3 (R07039, EC 5.4.4.7). Catalysed by hydroperoxy icosatetraenoate dehydratase/isomerase: 104350827.
- 12(S)-HPETE <=> Hepoxilin B3 (R07040, EC 5.4.4.7). Catalysed by hydroperoxy icosatetraenoate dehydratase/isomerase: 104350827.
- Arachidonate <=> 14,15-EET. Arachidonate + Oxygen + NADPH + H+ <=> 14,15-EET + NADP+ + H2O (R07048, EC 1.14.14.1). Catalysed by cytochrome P450 family 2 subfamily C: 104343172, 104353803; cytochrome P450 family 2 subfamily J: 104353037, CYP2J2 (104353038).
- Arachidonate <=> 11,12-EET. Arachidonate + Oxygen + NADPH + H+ <=> 11,12-EET + NADP+ + H2O (R07050, EC 1.14.14.1). Catalysed by cytochrome P450 family 2 subfamily C: 104343172, 104353803; cytochrome P450 family 2 subfamily J: 104353037, CYP2J2.
- Arachidonate <=> 8,9-EET. Arachidonate + Oxygen + NADPH + H+ <=> 8,9-EET + NADP+ + H2O (R07051, EC 1.14.14.1). Catalysed by cytochrome P450 family 2 subfamily C: 104343172, 104353803; cytochrome P450 family 2 subfamily J: 104353037, CYP2J2.
- Arachidonate <=> 5,6-EET. Arachidonate + Oxygen + NADPH + H+ <=> 5,6-EET + NADP+ + H2O (R07052, EC 1.14.14.1). Catalysed by cytochrome P450 family 2 subfamily C: 104343172, 104353803; cytochrome P450 family 2 subfamily J: 104353037, CYP2J2.
- Prostaglandin D2 <=> Prostaglandin H2. Prostaglandin H2 <=> Prostaglandin D2 (R02266, EC 5.3.99.2). Catalysed by prostaglandin-H2 D-isomerase: LCN2 (104350317); prostaglandin-H2 D-isomerase / glutathione transferase: HPGDS.
- Thromboxane A2 <=> Prostaglandin H2. Prostaglandin H2 <=> Thromboxane A2 (R02268, EC 5.3.99.5). Catalysed by thromboxane-A synthase: TBXAS1 (104353403).
- Nicotinamide-beta-riboside <=> Nicotinamide. Nicotinamide-beta-riboside + Orthophosphate <=> Nicotinamide + alpha-D-Ribose 1-phosphate (R02294, EC 2.4.2.1). Catalysed by purine-nucleoside phosphorylase: PNP.
- Nicotinamide-beta-riboside <=> Nicotinamide D-ribonucleotide. Nicotinamide D-ribonucleotide + H2O <=> Nicotinamide-beta-riboside + Orthophosphate (R02323, EC 3.1.3.5). Catalysed by 5'-nucleotidase: NT5C, NT5C1A, 104345579, NT5M, NT5C1B, NT5C2; 5'-nucleotidase: NT5E.
- Nicotinamide D-ribonucleotide <=> NAD+. NAD+ + H2O <=> AMP + Nicotinamide D-ribonucleotide (R00103, EC 3.6.1.22, 3.6.1.9). Catalysed by ectonucleotide pyrophosphatase/phosphodiesterase family member 1/3: ENPP3, ENPP1; NAD+ diphosphatase: NUDT12, NUDT13.
- Nicotinamide D-ribonucleotide <=> NAD+. ATP + Nicotinamide D-ribonucleotide <=> Diphosphate + NAD+ (R00137, EC 2.7.7.1, 2.7.7.18). Catalysed by nicotinamide mononucleotide adenylyltransferase: NMNAT1, NMNAT2, NMNAT3.
- Nicotinamide D-ribonucleotide <=> Nicotinamide. Nicotinamide D-ribonucleotide + Diphosphate <=> Nicotinamide + 5-Phospho-alpha-D-ribose 1-diphosphate (R01271, EC 2.4.2.12). Catalysed by nicotinamide phosphoribosyltransferase: NAMPT (104341167).
- Nicotinamide-beta-riboside <=> Nicotinamide D-ribonucleotide. ATP + Nicotinamide-beta-riboside <=> ADP + Nicotinamide D-ribonucleotide (R02324, EC 2.7.1.22). Catalysed by nicotinamide/nicotinate riboside kinase: 104341205, NMRK1, NMRK2.
- Bilirubin <=> Bilirubin beta-diglucuronide. 2 UDP-glucuronate + Bilirubin <=> 2 UDP + Bilirubin beta-diglucuronide (R02389, EC 2.4.1.17). Catalysed by glucuronosyltransferase: UGT2A2, 104345904, 104345905, 104347211, 104347214, 104352703.
- Bilirubin <=> Biliverdin. Bilirubin + NAD+ <=> Biliverdin + NADH + H+ (R02391, EC 1.3.1.24). Catalysed by biliverdin reductase: BLVRA (104348874).
- Bilirubin <=> Biliverdin. Bilirubin + NADP+ <=> Biliverdin + NADPH + H+ (R02393, EC 1.3.1.24). Catalysed by biliverdin reductase: BLVRA.
- Deoxycytidine <=> Deoxyuridine. Deoxycytidine + H2O <=> Deoxyuridine + Ammonia (R02485, EC 3.5.4.5). Catalysed by cytidine deaminase: CDA.
- Deoxyuridine <=> dUMP. ATP + Deoxyuridine <=> ADP + dUMP (R02099, EC 2.7.1.21). Catalysed by thymidine kinase: TK1, TK2.
- Deoxyuridine <=> dUMP. dUMP + H2O <=> Deoxyuridine + Orthophosphate (R02102, EC 3.1.3.5, 3.1.3.89). Catalysed by 5'-nucleotidase: NT5C, NT5C1A, 104345579, NT5M, NT5C1B, NT5C2; 5'-deoxynucleotidase: HDDC2; 5'-nucleotidase: NT5E.
- Deoxyuridine <=> Uracil. Deoxyuridine + Orthophosphate <=> Uracil + 2-Deoxy-D-ribose 1-phosphate (R02484, EC 2.4.2.3, 2.4.2.1). Catalysed by uridine phosphorylase: UPP1, UPP2; purine-nucleoside phosphorylase: PNP.
- (R)-Lactaldehyde <=> Methylglyoxal. (R)-Lactaldehyde + NAD+ <=> Methylglyoxal + NADH + H+ (R02527, EC 1.1.1.79). Catalysed by glyoxylate/hydroxypyruvate reductase: GRHPR.
- (R)-S-Lactoylglutathione <=> Methylglyoxal. (R)-S-Lactoylglutathione <=> Glutathione + Methylglyoxal (R02530, EC 4.4.1.5). Catalysed by lactoylglutathione lyase: GLO1 (104341328).
- Prostaglandin F2alpha <=> Prostaglandin E2. Prostaglandin F2alpha + NADP+ <=> Prostaglandin E2 + NADPH + H+ (R02581, EC 1.1.1.184, 1.1.1.189). Catalysed by carbonyl reductase 1: 104340552.
- Prostaglandin E2 <=> Prostaglandin H2. Prostaglandin H2 <=> Prostaglandin E2 (R02265, EC 5.3.99.3). Catalysed by microsomal prostaglandin-E synthase 2: PTGES2 (104340936); microsomal prostaglandin-E synthase 1: PTGES (104351320); cytosolic prostaglandin-E synthase: PTGES3 (104344294).
- N-Trimethyl-2-aminoethylphosphonate <=> CMP-N-trimethyl-2-aminoethylphosphonate. CTP + N-Trimethyl-2-aminoethylphosphonate <=> Diphosphate + CMP-N-trimethyl-2-aminoethylphosphonate (R02590, EC 2.7.7.15). Catalysed by choline-phosphate cytidylyltransferase: PCYT1B, PCYT1A.
- CMP-N-trimethyl-2-aminoethylphosphonate <=> Diacylglyceryl-N-trimethyl-2-aminoethylphosphonate. CMP-N-trimethyl-2-aminoethylphosphonate + 1,2-Diacyl-sn-glycerol <=> CMP + Diacylglyceryl-N-trimethyl-2-aminoethylphosphonate (R04922, EC 2.7.8.2). Catalysed by diacylglycerol cholinephosphotransferase: CHPT1; choline/ethanolamine phosphotransferase: 104341361.
- beta-D-Fructose 2,6-bisphosphate <=> beta-D-Fructose 6-phosphate. beta-D-Fructose 2,6-bisphosphate + H2O <=> beta-D-Fructose 6-phosphate + Orthophosphate (R02731, EC 3.1.3.46). Catalysed by 6-phosphofructo-2-kinase / fructose-2,6-biphosphatase 3: PFKFB3 (104354492); fructose-2,6-bisphosphatase: TIGAR (104343391).
- beta-D-Fructose 6-phosphate <=> alpha-D-Glucose 6-phosphate. alpha-D-Glucose 6-phosphate <=> beta-D-Fructose 6-phosphate (R02740, EC 5.3.1.9). Catalysed by glucose-6-phosphate isomerase: GPI.
- 2-Deoxy-D-ribose 1-phosphate <=> 2-Deoxy-D-ribose 5-phosphate (R02749, EC 5.4.2.7). Catalysed by phosphoglucomutase / phosphopentomutase: PGM2.
- 2-Deoxy-D-ribose 5-phosphate <=> D-Glyceraldehyde 3-phosphate. 2-Deoxy-D-ribose 5-phosphate <=> D-Glyceraldehyde 3-phosphate + Acetaldehyde (R01066, EC 4.1.2.4). Catalysed by deoxyribose-phosphate aldolase: DERA (104347708).
- 2-Deoxy-D-ribose 5-phosphate <=> Deoxyribose. 2-Deoxy-D-ribose 5-phosphate + ADP <=> Deoxyribose + ATP (R02750, EC 2.7.1.15). Catalysed by ribokinase: RBKS.
- 3-Oxoacyl-[acyl-carrier protein] <=> (3R)-3-Hydroxyacyl-[acyl-carrier protein]. (3R)-3-Hydroxyacyl-[acyl-carrier protein] + NADP+ <=> 3-Oxoacyl-[acyl-carrier protein] + NADPH + H+ (R02767, EC 1.1.1.-). Catalysed by carbonyl reductase 4 / 3-oxoacyl-[acyl-carrier protein] reductase beta subunit: CBR4.
- P1,P4-Bis(5'-xanthosyl) tetraphosphate <=> XTP. P1,P4-Bis(5'-xanthosyl) tetraphosphate + H2O <=> XTP + Xanthosine 5'-phosphate (R02805, EC 3.6.1.17). Catalysed by bis(5'-nucleosidyl)-tetraphosphatase: NUDT2.
- XTP <=> Xanthosine 5'-phosphate. XTP + H2O <=> Xanthosine 5'-phosphate + Diphosphate (R02720, EC 3.6.1.66). Catalysed by XTP/dITP diphosphohydrolase: ITPA.
- 5-Hydroxyindoleacetaldehyde <=> Serotonin. Serotonin + H2O + Oxygen <=> 5-Hydroxyindoleacetaldehyde + Ammonia + Hydrogen peroxide (R02908, EC 1.4.3.4). Catalysed by monoamine oxidase: MAOB, 104354788.
- Pantetheine <=> Pantetheine 4'-phosphate. ATP + Pantetheine <=> ADP + Pantetheine 4'-phosphate (R02971, EC 2.7.1.33). Catalysed by type II pantothenate kinase: PANK3, PANK2, PANK1.
- Pantetheine <=> Pantothenate. Pantetheine + H2O <=> Pantothenate + Cysteamine (R02973, EC 3.5.1.92). Catalysed by pantetheine hydrolase: 104343154, 104344396, 104344399.
- Leukotriene B4 <=> Leukotriene A4. Leukotriene A4 + H2O <=> Leukotriene B4 (R03057, EC 3.3.2.6). Catalysed by leukotriene-A4 hydrolase: LTA4H (104352263).
- Leukotriene C4 <=> Leukotriene A4. Leukotriene A4 + Glutathione <=> Leukotriene C4 (R03059, EC 4.4.1.20). Catalysed by leukotriene-C4 synthase: LTC4S (104345659), 104349351.
- 3-Mercaptolactate <=> Mercaptopyruvate. 3-Mercaptolactate + NAD+ <=> Mercaptopyruvate + NADH + H+ (R03104, EC 1.1.1.27). Catalysed by L-lactate dehydrogenase: 104341218, LDHB.
- N-Formyl-L-aspartate <=> L-Aspartate. N-Formyl-L-aspartate + H2O <=> Formate + L-Aspartate (R00526, EC 3.5.1.15). Catalysed by aspartoacylase: ASPA.
- 4-Trimethylammoniobutanal <=> 4-Trimethylammoniobutanoate. 4-Trimethylammoniobutanal + NAD+ + H2O <=> 4-Trimethylammoniobutanoate + NADH + H+ (R03283, EC 1.2.1.3, 1.2.1.47). Catalysed by aldehyde dehydrogenase (NAD+): ALDH2, ALDH3A2; aldehyde dehydrogenase family 9 member A1: ALDH9A1; aldehyde dehydrogenase family 7 member A1: ALDH7A1.
- 4-Trimethylammoniobutanoate <=> Carnitine. 4-Trimethylammoniobutanoate + 2-Oxoglutarate + Oxygen <=> Carnitine + Succinate + CO2 (R02397, EC 1.14.11.1). Catalysed by gamma-butyrobetaine dioxygenase: BBOX1 (104354385).
- Pseudouridine <=> Pseudouridine 5'-phosphate. ATP + Pseudouridine <=> ADP + Pseudouridine 5'-phosphate (R03315, EC 2.7.1.83). Catalysed by pseudouridylate synthase / pseudouridine kinase: 104348278.
- D-myo-Inositol 1,3-bisphosphate <=> Inositol 1-phosphate. D-myo-Inositol 1,3-bisphosphate + H2O <=> Inositol 1-phosphate + Orthophosphate (R03330, EC 3.1.3.64). Catalysed by myotubularin: MTM1.
- Protein lysine <=> Procollagen 5-hydroxy-L-lysine. Protein lysine + 2-Oxoglutarate + Oxygen <=> Procollagen 5-hydroxy-L-lysine + Succinate + CO2 (R03376, EC 1.14.11.4). Catalysed by procollagen-lysine,2-oxoglutarate 5-dioxygenase 1: PLOD1 (104344614); procollagen-lysine,2-oxoglutarate 5-dioxygenase 2: PLOD2 (104348299).
- Procollagen 5-hydroxy-L-lysine <=> 5-(D-Galactosyloxy)-L-lysine-procollagen. UDP-alpha-D-galactose + Procollagen 5-hydroxy-L-lysine <=> UDP + 5-(D-Galactosyloxy)-L-lysine-procollagen (R03380, EC 2.4.1.50). Catalysed by collagen beta-1,O-galactosyltransferase: COLGALT2 (104345302).
- L-Hydroxylysine <=> 5-Phosphooxy-L-lysine. GTP + L-Hydroxylysine <=> GDP + 5-Phosphooxy-L-lysine (R03378, EC 2.7.1.81). Catalysed by hydroxylysine kinase: HYKK (104340686).
- 5-Phosphooxy-L-lysine <=> L-2-Aminoadipate 6-semialdehyde. 5-Phosphooxy-L-lysine + H2O <=> L-2-Aminoadipate 6-semialdehyde + Ammonia + Orthophosphate (R10270, EC 4.2.3.134). Catalysed by 5-phosphonooxy-L-lysine phospho-lyase: PHYKPL (104343926).
- 1-(1-Alkenyl)-sn-glycero-3-phosphoethanolamine <=> sn-Glycero-3-phosphoethanolamine. 1-(1-Alkenyl)-sn-glycero-3-phosphoethanolamine + H2O <=> Aldehyde + sn-Glycero-3-phosphoethanolamine (R03415, EC 3.3.2.2). Catalysed by alkenylglycerophosphocholine hydrolase: TMEM86A (104345452).
- 1D-myo-Inositol 3,4,5,6-tetrakisphosphate <=> 1D-myo-Inositol 1,3,4,5,6-pentakisphosphate. ATP + 1D-myo-Inositol 3,4,5,6-tetrakisphosphate <=> ADP + 1D-myo-Inositol 1,3,4,5,6-pentakisphosphate (R03479, EC 2.7.1.134). Catalysed by inositol-1,3,4-trisphosphate 5/6-kinase / inositol-tetrakisphosphate 1-kinase: ITPK1.
- Phylloquinone <=> Vitamin K1 epoxide. Phylloquinone + Oxidized dithiothreitol + H2O <=> Vitamin K1 epoxide + Dithiothreitol (R03511, EC 1.17.4.4). Catalysed by vitamin-K-epoxide reductase (warfarin-sensitive): VKORC1L1 (104349763).
- 2-Hydroxyglutarate <=> 2-Oxoglutarate. 2-Hydroxyglutarate + FAD <=> 2-Oxoglutarate + FADH2 (R03534, EC 1.1.99.2). Catalysed by 2-hydroxyglutarate dehydrogenase: L2HGDH (104339918).
- L-Selenocysteine <=> L-Alanine + Hydrogen selenide. L-Selenocysteine + Reduced acceptor <=> Hydrogen selenide + L-Alanine + Acceptor (R03599, EC 4.4.1.16). Catalysed by selenocysteine lyase: SCLY (104340235).
- Hydrogen selenide <=> Selenophosphoric acid. ATP + Hydrogen selenide + H2O <=> AMP + Selenophosphoric acid + Orthophosphate (R03595, EC 2.7.9.3). Catalysed by selenide, water dikinase: SEPHS1 (104341133).
- Selenophosphoric acid <=> L-Selenocysteinyl-tRNA(Sec). O-Phosphoseryl-tRNA(Sec) + Selenophosphoric acid + H2O <=> L-Selenocysteinyl-tRNA(Sec) + 2 Orthophosphate (R08224, EC 2.9.1.2). Catalysed by O-phospho-L-seryl-tRNASec:L-selenocysteinyl-tRNA synthase: SEPSECS (104347869).
- Linoleate <=> Phosphatidylcholine. Phosphatidylcholine + H2O <=> 1-Acyl-sn-glycero-3-phosphocholine + Linoleate (R07064, EC 3.1.1.4). Catalysed by secretory phospholipase A2: PLA2G12A, PLA2G1B, 104343277, 104347226, PLA2G10, PLA2G12B; cytosolic phospholipase A2: 104342813, PLA2G4B, 104346976, 104347353, 104347356, PLA2G4F, PLA2G4A; calcium-independent phospholipase A2: PLA2G6.
- Glutaminyl-tRNA <=> L-Glutamine. ATP + L-Glutamine + tRNA(Gln) <=> AMP + Diphosphate + Glutaminyl-tRNA (R03652, EC 6.1.1.18). Catalysed by glutaminyl-tRNA synthetase: QARS1 (104347099).
- L-Dopachrome <=> 5,6-Dihydroxyindole-2-carboxylate (R03673, EC 5.3.3.12). Catalysed by dopachrome tautomerase: DCT (104352234).
- 5,6-Dihydroxyindole-2-carboxylate <=> 5,6-Indolequinone-2-carboxylic acid. 2 5,6-Dihydroxyindole-2-carboxylate + Oxygen <=> 2 5,6-Indolequinone-2-carboxylic acid + 2 H2O (R08965, EC 1.14.18.-). Catalysed by tyrosinase-related protein 1: TYRP1 (104347204).
- 5,6-Dihydroxyindole <=> Indole-5,6-quinone. 2 5,6-Dihydroxyindole + Oxygen <=> 2 Indole-5,6-quinone + 2 H2O (R04884, EC 1.14.18.1). Catalysed by tyrosinase: TYR.
- 2-Dehydro-3-deoxy-L-fuconate <=> L-Fuconate. L-Fuconate <=> 2-Dehydro-3-deoxy-L-fuconate + H2O (R03688, EC 4.2.1.68). Catalysed by L-fuconate dehydratase: ENOSF1 (104342353).
- Aminoacetone <=> Methylglyoxal. Aminoacetone + H2O + Oxygen <=> Methylglyoxal + Ammonia + Hydrogen peroxide (R02529, EC 1.4.3.21, 1.4.3.4). Catalysed by monoamine oxidase: MAOB, 104354788; primary-amine oxidase: 104352708.
- Linoleoyl-CoA <=> gamma-Linolenoyl-CoA. Linoleoyl-CoA + 2 Ferrocytochrome b5 + Oxygen + 2 H+ <=> gamma-Linolenoyl-CoA + 2 Ferricytochrome b5 + 2 H2O (R03814, EC 1.14.19.3). Catalysed by acyl-CoA 6-desaturase (Delta-6 desaturase): 104349227.
- Tryparedoxin <=> Tryparedoxin disulfide. 2'-Deoxyribonucleoside diphosphate + Tryparedoxin disulfide + H2O <=> Ribonucleoside diphosphate + Tryparedoxin (R08363, EC 1.17.4.1). Catalysed by ribonucleoside-diphosphate reductase subunit M1: RRM1; ribonucleoside-diphosphate reductase subunit M2: RRM2, RRM2B.
- Protein lysine <=> Protein N6-methyl-L-lysine. Protein lysine + S-Adenosyl-L-methionine <=> Protein N6-methyl-L-lysine + S-Adenosyl-L-homocysteine (R03875, EC 2.1.1.354, 2.1.1.355, 2.1.1.356, 2.1.1.357, 2.1.1.359, 2.1.1.360, 2.1.1.361, 2.1.1.364, 2.1.1.367, 2.1.1.370, 2.1.1.371, 2.1.1.60). Catalysed by [histone H3]-lysine9 N-methyltransferase (ecotropic virus integration site 1 protein): MECOM (104343033); [histone H3]-lysine4 N-trimethyltransferase ASH1L: ASH1L (104341118); [histone H3]-lysine4 N-trimethyltransferase MLL1: KMT2A (104344414); [histone H3]-lysine4 N-trimethyltransferase MLL3: KMT2C (104347215); [histone H3]-lysine4 N-trimethyltransferase MLL5: KMT2E (104343329); [histone H3]-lysine9 N-trimethyltransferase SUV39H: SUV39H2 (104351471); [histone H3]-lysine9 N-trimethyltransferase EHMT: EHMT1 (104352080); [histone H3]-lysine4 N-trimethyltransferase SETD1: SETD1B (104343025); [histone H3]-lysine36 N-trimethyltransferase: SETD2 (104353735); [histone H3]-lysine36 N-dimethyltransferase NSD2: 104352233; [histone H3]-lysine4 N-dimethyltransferase / [histone H3]-lysine27 N-dimethyltransferase: NSD3 (104347707); [histone H3]-lysine4/36 N-trimethyltransferase SMYD: SMYD1 (104340621), SMYD2 (104351093), SMYD3 (104352938); [histone H3]-lysine79 N-trimethyltransferase: DOT1L (104352503); [histone H4]-lysine20 N-methyltransferase SETD8: KMT5A (104339768); [histone H3]-lysine27 N-trimethyltransferase EZH2: EZH2 (104343715); [histone H3]-lysine4 N-methyltransferase: SETD7 (104355035); [histone H3]-lysine9 N-trimethyltransferase PRDM2: PRDM2 (104341831); [histone H3]-lysine36 N-dimethyltransferase SETMAR: 104351061; [histone H3]-lysine36 N-dimethyltransferase NSD1: NSD1 (104353837); [histone H3]-lysine27 N-trimethyltransferase EZH1: EZH1 (104342534); [histone H3]-lysine9 N-trimethyltransferase SETDB2: SETDB2 (104351278); calmodulin-lysine N-methyltransferase: CAMKMT (104347961); [histone H4]-lysine20 N-methyltransferase PRDM6: PRDM6 (104348450); [histone H3]-lysine9 N-methyltransferase: PRDM16 (104344633).
- Protein N6-methyl-L-lysine <=> Protein N6,N6-dimethyl-L-lysine. S-Adenosyl-L-methionine + Protein N6-methyl-L-lysine <=> S-Adenosyl-L-homocysteine + Protein N6,N6-dimethyl-L-lysine (R04866, EC 2.1.1.354, 2.1.1.355, 2.1.1.356, 2.1.1.357, 2.1.1.359, 2.1.1.360, 2.1.1.362, 2.1.1.370, 2.1.1.371, 2.1.1.60). Catalysed by [histone H3]-lysine4 N-trimethyltransferase ASH1L: ASH1L; [histone H3]-lysine4 N-trimethyltransferase MLL1: KMT2A; [histone H3]-lysine4 N-trimethyltransferase MLL3: KMT2C; [histone H3]-lysine4 N-trimethyltransferase MLL5: KMT2E; [histone H3]-lysine9 N-trimethyltransferase SUV39H: SUV39H2; [histone H3]-lysine9 N-trimethyltransferase EHMT: EHMT1; [histone H3]-lysine4 N-trimethyltransferase SETD1: SETD1B; [histone H3]-lysine36 N-trimethyltransferase: SETD2; [histone H3]-lysine36 N-dimethyltransferase NSD2: 104352233; [histone H3]-lysine4 N-dimethyltransferase / [histone H3]-lysine27 N-dimethyltransferase: NSD3; [histone H3]-lysine4/36 N-trimethyltransferase SMYD: SMYD1, SMYD2, SMYD3; [histone H3]-lysine79 N-trimethyltransferase: DOT1L; [histone H4]-N-methyl-L-lysine20 N-methyltransferase: KMT5B (104340891); [histone H3]-lysine27 N-trimethyltransferase EZH2: EZH2; [histone H3]-lysine9 N-trimethyltransferase PRDM2: PRDM2; [histone H3]-lysine36 N-dimethyltransferase SETMAR: 104351061; [histone H3]-lysine36 N-dimethyltransferase NSD1: NSD1; [histone H3]-lysine27 N-trimethyltransferase EZH1: EZH1; [histone H3]-lysine9 N-trimethyltransferase SETDB2: SETDB2; calmodulin-lysine N-methyltransferase: CAMKMT.
- Protein N6,N6-dimethyl-L-lysine <=> Protein N6,N6,N6-trimethyl-L-lysine. S-Adenosyl-L-methionine + Protein N6,N6-dimethyl-L-lysine <=> S-Adenosyl-L-homocysteine + Protein N6,N6,N6-trimethyl-L-lysine (R04867, EC 2.1.1.354, 2.1.1.355, 2.1.1.356, 2.1.1.359, 2.1.1.360, 2.1.1.60). Catalysed by [histone H3]-lysine4 N-trimethyltransferase ASH1L: ASH1L; [histone H3]-lysine4 N-trimethyltransferase MLL1: KMT2A; [histone H3]-lysine4 N-trimethyltransferase MLL3: KMT2C; [histone H3]-lysine4 N-trimethyltransferase MLL5: KMT2E; [histone H3]-lysine9 N-trimethyltransferase SUV39H: SUV39H2; [histone H3]-lysine9 N-trimethyltransferase EHMT: EHMT1; [histone H3]-lysine4 N-trimethyltransferase SETD1: SETD1B; [histone H3]-lysine36 N-trimethyltransferase: SETD2; [histone H3]-lysine36 N-dimethyltransferase NSD2: 104352233; [histone H3]-lysine4 N-dimethyltransferase / [histone H3]-lysine27 N-dimethyltransferase: NSD3; [histone H3]-lysine4/36 N-trimethyltransferase SMYD: SMYD1, SMYD2, SMYD3; [histone H3]-lysine79 N-trimethyltransferase: DOT1L; [histone H3]-lysine27 N-trimethyltransferase EZH2: EZH2; [histone H3]-lysine9 N-trimethyltransferase PRDM2: PRDM2; [histone H3]-lysine36 N-dimethyltransferase NSD1: NSD1; [histone H3]-lysine27 N-trimethyltransferase EZH1: EZH1; [histone H3]-lysine9 N-trimethyltransferase SETDB2: SETDB2; calmodulin-lysine N-methyltransferase: CAMKMT.
- Glutaminyl-tRNA <=> L-Glutamyl-tRNA(Gln). Glutaminyl-tRNA + L-Glutamate + Orthophosphate + ADP <=> L-Glutamyl-tRNA(Gln) + L-Glutamine + ATP + H2O (R03905, EC 6.3.5.7). Catalysed by aspartyl-tRNA(Asn)/glutamyl-tRNA(Gln) amidotransferase subunit A: QRSL1 (104340047); aspartyl-tRNA(Asn)/glutamyl-tRNA(Gln) amidotransferase subunit B: GATB (104347870); aspartyl-tRNA(Asn)/glutamyl-tRNA(Gln) amidotransferase subunit C: GATC (104340317).
- Chondroitin <=> Dermatan (R04104, EC 5.1.3.19). Catalysed by chondroitin-glucuronate 5-epimerase: DSEL (104342401), DSE (104343656).
- 3-Hydroxyisovaleryl-CoA <=> 3-Methylcrotonyl-CoA. 3-Hydroxyisovaleryl-CoA <=> 3-Methylcrotonyl-CoA + H2O (R04137, EC 4.2.1.17). Catalysed by enoyl-CoA hydratase / 3-hydroxyacyl-CoA dehydrogenase / 3,2-trans-enoyl-CoA isomerase: EHHADH.
- 2-Acyl-1-alkyl-sn-glycero-3-phosphate <=> 1-Alkyl-2-acylglycerol. 2-Acyl-1-alkyl-sn-glycero-3-phosphate + H2O <=> 1-Alkyl-2-acylglycerol + Orthophosphate (R04162, EC 3.1.3.4). Catalysed by phospholipid phosphatase: PLPP2, PLPP1, PLPP3.
- Globoside <=> alpha-D-Galactosyl-(1->4)-beta-D-galactosyl-(1->4)-beta-D-glucosyl-(1<->1)-ceramide. alpha-D-Galactosyl-(1->4)-beta-D-galactosyl-(1->4)-beta-D-glucosyl-(1<->1)-ceramide + N-Acetyl-D-galactosamine <=> Globoside + H2O (R04184, EC 3.2.1.52). Catalysed by hexosaminidase: HEXB, HEXA.
- alpha-D-Galactosyl-(1->4)-beta-D-galactosyl-(1->4)-beta-D-glucosyl-(1<->1)-ceramide <=> Lactosylceramide. alpha-D-Galactosyl-(1->4)-beta-D-galactosyl-(1->4)-beta-D-glucosyl-(1<->1)-ceramide + H2O <=> D-Galactose + Lactosylceramide (R03618, EC 3.2.1.22). Catalysed by alpha-galactosidase: GLA.
- (2S,3S)-3-Hydroxy-2-methylbutanoyl-CoA <=> 2-Methylacetoacetyl-CoA. (2S,3S)-3-Hydroxy-2-methylbutanoyl-CoA + NAD+ <=> 2-Methylacetoacetyl-CoA + NADH + H+ (R04203, EC 1.1.1.35). Catalysed by 3-hydroxyacyl-CoA dehydrogenase: HADH; enoyl-CoA hydratase / 3-hydroxyacyl-CoA dehydrogenase / 3,2-trans-enoyl-CoA isomerase: EHHADH.
- (2S,3S)-3-Hydroxy-2-methylbutanoyl-CoA <=> 2-Methylbut-2-enoyl-CoA. (2S,3S)-3-Hydroxy-2-methylbutanoyl-CoA <=> 2-Methylbut-2-enoyl-CoA + H2O (R04204, EC 4.2.1.17). Catalysed by enoyl-CoA hydratase / 3-hydroxyacyl-CoA dehydrogenase / 3,2-trans-enoyl-CoA isomerase: EHHADH.
- 2-Methylbut-2-enoyl-CoA <=> (S)-2-Methylbutanoyl-CoA. (S)-2-Methylbutanoyl-CoA + Acceptor <=> 2-Methylbut-2-enoyl-CoA + Reduced acceptor (R03172, EC 1.3.8.1, 1.3.8.5, 1.3.8.7). Catalysed by butyryl-CoA dehydrogenase: ACADS; acyl-CoA dehydrogenase: ACADM; short-chain 2-methylacyl-CoA dehydrogenase: ACADSB.
- 2-Aminoethylphosphonate <=> CMP-2-aminoethylphosphonate. CTP + 2-Aminoethylphosphonate <=> Diphosphate + CMP-2-aminoethylphosphonate (R04247, EC 2.7.7.14). Catalysed by ethanolamine-phosphate cytidylyltransferase: PCYT2.
- CMP-2-aminoethylphosphonate <=> Diacylglyceryl-2-aminoethylphosphonate. CMP-2-aminoethylphosphonate + 1,2-Diacyl-sn-glycerol <=> CMP + Diacylglyceryl-2-aminoethylphosphonate (R04920, EC 2.7.8.1). Catalysed by ethanolaminephosphotransferase: SELENOI, 104348250; choline/ethanolamine phosphotransferase: 104341361.
- trans-3-Hydroxy-L-proline <=> 1-Pyrroline-2-carboxylate. trans-3-Hydroxy-L-proline <=> 1-Pyrroline-2-carboxylate + H2O (R04374, EC 4.2.1.77). Catalysed by trans-L-3-hydroxyproline dehydratase: L3HYPDH (104340058).
- O-1-Alk-1-enyl-2-acyl-sn-glycero-3-phosphoethanolamine <=> 1-Alkyl-2-acylglycerophosphoethanolamine. 1-Alkyl-2-acylglycerophosphoethanolamine + 2 Ferrocytochrome b5 + Oxygen + 2 H+ <=> O-1-Alk-1-enyl-2-acyl-sn-glycero-3-phosphoethanolamine + 2 Ferricytochrome b5 + 2 H2O (R04571, EC 1.14.19.77). Catalysed by plasmanylethanolamine desaturase: PEDS1 (104351356).
- O-1-Alk-1-enyl-2-acyl-sn-glycero-3-phosphoethanolamine <=> 1-Alkenyl-2-acylglycerol. O-1-Alk-1-enyl-2-acyl-sn-glycero-3-phosphoethanolamine + CMP <=> 1-Alkenyl-2-acylglycerol + CDP-ethanolamine (R07384, EC 2.7.8.1). Catalysed by ethanolaminephosphotransferase: SELENOI, 104348250; choline/ethanolamine phosphotransferase: 104341361.
- O-1-Alk-1-enyl-2-acyl-sn-glycero-3-phosphoethanolamine <=> 2-Acyl-1-(1-alkenyl)-sn-glycero-3-phosphate. O-1-Alk-1-enyl-2-acyl-sn-glycero-3-phosphoethanolamine + H2O <=> 2-Acyl-1-(1-alkenyl)-sn-glycero-3-phosphate + Ethanolamine (R07385, EC 3.1.4.4). Catalysed by phospholipase D1/2: PLD1; phospholipase D3/4: PLD3, PLD4.
- Phosphatidylinositol-3,4,5-trisphosphate <=> 1-Phosphatidyl-D-myo-inositol 4,5-bisphosphate. Phosphatidylinositol-3,4,5-trisphosphate + H2O <=> 1-Phosphatidyl-D-myo-inositol 4,5-bisphosphate + Orthophosphate (R04513, EC 3.1.3.67). Catalysed by phosphatidylinositol-3,4,5-trisphosphate 3-phosphatase and dual-specificity protein phosphatase PTEN: PTEN.
- Phosphatidylinositol-3,4,5-trisphosphate <=> 1-Phosphatidyl-D-myo-inositol 4,5-bisphosphate. ATP + 1-Phosphatidyl-D-myo-inositol 4,5-bisphosphate <=> ADP + Phosphatidylinositol-3,4,5-trisphosphate (R04545, EC 2.7.1.153). Catalysed by phosphatidylinositol-4,5-bisphosphate 3-kinase catalytic subunit alpha/beta/delta: PIK3CD (104344139), PIK3CB (104351828), PIK3CA (104352555); phosphatidylinositol-4,5-bisphosphate 3-kinase catalytic subunit gamma: PIK3CG (104339706).
- D-Galactosyl-N-acetyl-D-galactosaminyl-(N-acetylneuraminyl)-D-galactosyl-D-glucosylceramide <=> N-Acetyl-D-galactosaminyl-(N-acetylneuraminyl)-D-galactosyl-D-glucosylceramide. D-Galactosyl-N-acetyl-D-galactosaminyl-(N-acetylneuraminyl)-D-galactosyl-D-glucosylceramide + H2O <=> N-Acetyl-D-galactosaminyl-(N-acetylneuraminyl)-D-galactosyl-D-glucosylceramide + D-Galactose (R04633, EC 3.2.1.23). Catalysed by beta-galactosidase: GLB1.
- N-Acetyl-D-galactosaminyl-(N-acetylneuraminyl)-D-galactosyl-D-glucosylceramide <=> GM3. N-Acetyl-D-galactosaminyl-(N-acetylneuraminyl)-D-galactosyl-D-glucosylceramide + H2O <=> GM3 + N-Acetyl-D-galactosamine (R04586, EC 3.2.1.52). Catalysed by hexosaminidase: HEXB, HEXA.
- GM3 <=> Lactosylceramide. Lactosylceramide + N-Acetylneuraminate <=> GM3 + H2O (R03491, EC 3.2.1.18). Catalysed by sialidase-2/3/4: NEU2, NEU4.
- 17alpha,21-Dihydroxy-5beta-pregnane-3,11,20-trione <=> Cortisone. 17alpha,21-Dihydroxy-5beta-pregnane-3,11,20-trione + NADP+ <=> Cortisone + NADPH + H+ (R02893, EC 1.3.1.3). Catalysed by 3-oxo-5-beta-steroid 4-dehydrogenase: AKR1D1.
- Dihydrocortisol <=> Cortisol. Dihydrocortisol + NADP+ <=> Cortisol + NADPH + H+ (R02841, EC 1.3.1.3). Catalysed by 3-oxo-5-beta-steroid 4-dehydrogenase: AKR1D1.
